blankName (saracardoso/Metabolic_Models): Fatty acid activation (cytosolic)
Organism: Homo sapiens
67 reactions and 17 genes.

- AMP + butyryl-CoA + PPi <-> ATP + butyrate + CoA in the cytosol. MAR00156 (EC 6.2.1.2), encoded by ACSM3 or ACSM2B or ACSM1 or ACSM5 or ACSM2A or ACSM4.
- AMP + pentanoyl-CoA + PPi <-> ATP + CoA + valeric acid in the cytosol. MAR00165 (EC 6.2.1.2), encoded by ACSM3 or ACSM2B or ACSM1 or ACSM5 or ACSM2A or ACSM4.
- AMP + hexanoyl-CoA + PPi <-> ATP + CoA + hexanoic acid in the cytosol. MAR00168 (EC 6.2.1.2), encoded by ACSM3 or ACSM2B or ACSM1 or ACSM5 or ACSM2A or ACSM4.
- AMP + heptanoyl-CoA + PPi -> ATP + CoA + heptylic acid in the cytosol. MAR00171 (EC 6.2.1.2), encoded by ACSM3 or ACSM2B or ACSM1 or ACSM5 or ACSM2A or ACSM4. Closed in the default model.
- AMP + octanoyl-CoA + PPi <-> ATP + CoA + octanoic acid in the cytosol. MAR00174 (EC 6.2.1.2), encoded by ACSM3 or ACSM2B or ACSM1 or ACSM5 or ACSM2A or ACSM4.
- AMP + nonanoyl-CoA + PPi -> ATP + CoA + nonanoic acid in the cytosol. MAR00177 (EC 6.2.1.2), encoded by ACSM3 or ACSM2B or ACSM1 or ACSM5 or ACSM2A or ACSM4. Closed in the default model.
- AMP + decanoyl-CoA + PPi <-> ATP + CoA + decanoic acid in the cytosol. MAR00180 (EC 6.2.1.2), encoded by ACSM3 or ACSM2B or ACSM1 or ACSM5 or ACSM2A or ACSM4.
- AMP + PPi + undecanoyl-CoA -> ATP + CoA + undecylic acid in the cytosol. MAR00184 (EC 6.2.1.2), encoded by ACSM3 or ACSM2B or ACSM1 or ACSM5 or ACSM2A or ACSM4. Closed in the default model.
- AMP + lauroyl-CoA + PPi <-> ATP + CoA + lauric acid in the cytosol. MAR00188 (EC 6.2.1.3), encoded by ACSL4 or ACSBG1 or ACSL3 or ACSBG2 or SLC27A2 or ACSL1 or ACSL6 or ACSL5 or MEIKIN.
- AMP + PPi + tridecanoyl-CoA <-> ATP + CoA + tridecylic acid in the cytosol. MAR00192 (EC 6.2.1.3), encoded by ACSL4 or ACSBG1 or ACSL3 or ACSBG2 or SLC27A2 or ACSL1 or ACSL6 or ACSL5 or MEIKIN.
- AMP + myristoyl-CoA + PPi -> ATP + CoA + myristic acid in the cytosol. MAR00196 (EC 6.2.1.3), encoded by ACSL4 or ACSBG1 or ACSL3 or ACSBG2 or SLC27A2 or ACSL1 or ACSL6 or ACSL5 or MEIKIN. Closed in the default model.
- (9E)-tetradecenoic acid + ATP + CoA -> (9E)-tetradecenoyl-CoA + AMP + PPi in the cytosol. MAR00200 (EC 6.2.1.3), encoded by ACSL4 or ACSBG1 or ACSL3 or ACSBG2 or SLC27A2 or ACSL1 or ACSL6 or ACSL5 or MEIKIN. Closed in the default model.
- (7Z)-tetradecenoic acid + ATP + CoA -> (7Z)-tetradecenoyl-CoA + AMP + PPi in the cytosol. MAR00204 (EC 6.2.1.3), encoded by ACSL4 or ACSBG1 or ACSL3 or ACSBG2 or SLC27A2 or ACSL1 or ACSL6 or ACSL5 or MEIKIN. Closed in the default model.
- 5-tetradecenoyl-CoA + AMP + PPi <-> ATP + CoA + physeteric acid in the cytosol. MAR00209 (EC 6.2.1.3), encoded by ACSL4 or ACSBG1 or ACSL3 or ACSBG2 or SLC27A2 or ACSL1 or ACSL6 or ACSL5 or MEIKIN.
- AMP + pentadecanoyl-CoA + PPi <-> ATP + CoA + pentadecylic acid in the cytosol. MAR00213 (EC 6.2.1.3), encoded by ACSL4 or ACSBG1 or ACSL3 or ACSBG2 or SLC27A2 or ACSL1 or ACSL6 or ACSL5 or MEIKIN.
- AMP + palmitoyl-CoA + PPi <-> ATP + CoA + palmitate in the cytosol. MAR00217 (EC 6.2.1.3), encoded by ACSL4 or ACSBG1 or ACSL3 or ACSBG2 or SLC27A2 or ACSL1 or ACSL6 or ACSL5 or MEIKIN. PMID 8584017, 10548543, 17379924, 17681178, 10548543.
- AMP + palmitoleoyl-CoA + PPi <-> ATP + CoA + palmitolate in the cytosol. MAR00226 (EC 6.2.1.3), encoded by ACSL4 or ACSBG1 or ACSL3 or ACSBG2 or SLC27A2 or ACSL1 or ACSL6 or ACSL5 or MEIKIN. PMID 8584017, 9784915, 10479480.
- 7-hexadecenoyl-CoA + AMP + PPi -> 7-palmitoleic acid + ATP + CoA in the cytosol. MAR00233 (EC 6.2.1.3), encoded by ACSL4 or ACSBG1 or ACSL3 or ACSBG2 or SLC27A2 or ACSL1 or ACSL6 or ACSL5 or MEIKIN. Closed in the default model.
- AMP + heptadecanoyl-CoA + PPi <-> ATP + CoA + margaric acid in the cytosol. MAR00237 (EC 6.2.1.3), encoded by ACSL4 or ACSBG1 or ACSL3 or ACSBG2 or SLC27A2 or ACSL1 or ACSL6 or ACSL5 or MEIKIN.
- (10Z)-heptadecenoic acid + ATP + CoA <-> (10Z)-heptadecenoyl-CoA + AMP + PPi in the cytosol. MAR00241 (EC 6.2.1.3), encoded by ACSL4 or ACSBG1 or ACSL3 or ACSBG2 or SLC27A2 or ACSL1 or ACSL6 or ACSL5 or MEIKIN.
- 9-heptadecenoyl-CoA + AMP + PPi -> 9-heptadecylenic acid + ATP + CoA in the cytosol. MAR00245 (EC 6.2.1.3), encoded by ACSL4 or ACSBG1 or ACSL3 or ACSBG2 or SLC27A2 or ACSL1 or ACSL6 or ACSL5 or MEIKIN. Closed in the default model.
- AMP + PPi + stearoyl-CoA <-> ATP + CoA + stearate in the cytosol. MAR00249 (EC 6.2.1.3), encoded by ACSL4 or ACSBG1 or ACOT2 or ACSL3 or ACSBG2 or SLC27A2 or ACSL1 or ACSL6 or ACOT4 or ACSL5 or MEIKIN. PMID 8584017.
- (13Z)-octadecenoic acid + ATP + CoA -> (13Z)-octadecenoyl-CoA + AMP + PPi in the cytosol. MAR00255 (EC 6.2.1.3), encoded by ACSL4 or ACSBG1 or ACSL3 or ACSBG2 or SLC27A2 or ACSL1 or ACSL6 or ACSL5 or MEIKIN. Closed in the default model.
- (13Z)-octadecenoyl-CoA + AMP + PPi -> (7Z)-octadecenoic acid + ATP + CoA in the cytosol. MAR00271 (EC 6.2.1.3), encoded by ACSL4 or ACSBG1 or ACSL3 or ACSBG2 or SLC27A2 or ACSL1 or ACSL6 or ACSL5 or MEIKIN. Closed in the default model.
- AMP + cis-vaccenoyl-CoA + PPi -> ATP + cis-vaccenic acid + CoA in the cytosol. MAR00259 (EC 6.2.1.3), encoded by ACSL4 or ACSBG1 or ACSL3 or ACSBG2 or SLC27A2 or ACSL1 or ACSL6 or ACSL5 or MEIKIN. Closed in the default model.
- ATP + CoA + oleate -> AMP + oleoyl-CoA + PPi in the cytosol. MAR00263 (EC 6.2.1.3), encoded by ACSL4 or ACSBG1 or ACSL3 or ACSBG2 or SLC27A2 or ACSL1 or ACSL6 or ACSL5 or MEIKIN. PMID 8584017. Closed in the default model.
- (9E)-octadecenoyl-CoA + AMP + PPi -> ATP + CoA + elaidate in the cytosol. MAR00267 (EC 6.2.1.3), encoded by ACSL4 or ACSBG1 or ACSL3 or ACSBG2 or SLC27A2 or ACSL1 or ACSL6 or ACSL5 or MEIKIN. Closed in the default model.
- (6Z,9Z)-octadecadienoic acid + ATP + CoA -> (6Z,9Z)-octadecadienoyl-CoA + AMP + PPi in the cytosol. MAR00275 (EC 6.2.1.3), encoded by ACSL4 or ACSBG1 or ACSL3 or ACSBG2 or SLC27A2 or ACSL1 or ACSL6 or ACSL5 or MEIKIN. Closed in the default model.
- AMP + nonadecanoyl-CoA + PPi <-> ATP + CoA + nonadecylic acid in the cytosol. MAR00279 (EC 6.2.1.3), encoded by ACSL4 or ACSBG1 or ACSL3 or ACSBG2 or SLC27A2 or ACSL1 or ACSL6 or ACSL5 or MEIKIN.
- AMP + eicosanoyl-CoA + PPi <-> ATP + CoA + eicosanoate in the cytosol. MAR00283 (EC 6.2.1.3), encoded by ACSL4 or ACSBG1 or ACSL3 or ACSBG2 or SLC27A2 or ACSL1 or ACSL6 or ACSL5 or MEIKIN.
- (13Z)-eicosenoic acid + ATP + CoA <-> (13Z)-eicosenoyl-CoA + AMP + PPi in the cytosol. MAR00289 (EC 6.2.1.3), encoded by ACSL4 or ACSBG1 or ACSL3 or ACSBG2 or SLC27A2 or ACSL1 or ACSL6 or ACSL5 or MEIKIN.
- (11Z)-eicosenoyl-CoA + AMP + PPi <-> ATP + cis-gondoic acid + CoA in the cytosol. MAR00293 (EC 6.2.1.3), encoded by ACSL4 or ACSBG1 or ACSL3 or ACSBG2 or SLC27A2 or ACSL1 or ACSL6 or ACSL5 or MEIKIN.
- 9-eicosenoic acid + ATP + CoA <-> 9-eicosenoyl-CoA + AMP + PPi in the cytosol. MAR00297 (EC 6.2.1.3), encoded by ACSL4 or ACSBG1 or ACSL3 or ACSBG2 or SLC27A2 or ACSL1 or ACSL6 or ACSL5 or MEIKIN.
- (8Z,11Z)-eicosadienoyl-CoA + AMP + PPi -> 8,11-eicosadienoic acid + ATP + CoA in the cytosol. MAR00301 (EC 6.2.1.3), encoded by ACSL4 or ACSBG1 or ACSL3 or ACSBG2 or SLC27A2 or ACSL1 or ACSL6 or ACSL5 or MEIKIN. Closed in the default model.
- (5Z,8Z,11Z)-eicosatrienoyl-CoA + AMP + PPi <-> ATP + CoA + mead acid in the cytosol. MAR00305 (EC 6.2.1.3), encoded by ACSL4 or ACSBG1 or ACSL3 or ACSBG2 or SLC27A2 or ACSL1 or ACSL6 or ACSL5 or MEIKIN.
- AMP + heneicosanoyl-CoA + PPi <-> ATP + CoA + henicosanoic acid in the cytosol. MAR00309 (EC 6.2.1.3), encoded by ACSL4 or ACSBG1 or ACSL3 or ACSBG2 or SLC27A2 or ACSL1 or ACSL6 or ACSL5 or MEIKIN.
- AMP + docosanoyl-CoA + PPi <-> ATP + behenic acid + CoA in the cytosol. MAR00313 (EC 6.2.1.3), encoded by ACSL4 or ACSBG1 or ACSL3 or ACSBG2 or SLC27A2 or ACSL1 or ACSL6 or ACSL5 or MEIKIN.
- (13Z)-docosenoyl-CoA + AMP + PPi <-> ATP + cis-erucic acid + CoA in the cytosol. MAR00319 (EC 6.2.1.3), encoded by ACSL4 or ACSBG1 or ACSL3 or ACSBG2 or SLC27A2 or ACSL1 or ACSL6 or ACSL5 or MEIKIN.
- (11Z)-docosenoyl-CoA + AMP + PPi <-> ATP + cis-cetoleic acid + CoA in the cytosol. MAR00323 (EC 6.2.1.3), encoded by ACSL4 or ACSBG1 or ACSL3 or ACSBG2 or SLC27A2 or ACSL1 or ACSL6 or ACSL5 or MEIKIN.
- AMP + PPi + tricosanoyl-CoA <-> ATP + CoA + tricosanoic acid in the cytosol. MAR00327 (EC 6.2.1.3), encoded by ACSL4 or ACSBG1 or ACSL3 or ACSBG2 or SLC27A2 or ACSL1 or ACSL6 or ACSL5 or MEIKIN.
- AMP + PPi + tetracosanoyl-CoA -> ATP + CoA + lignocerate in the cytosol. MAR00331 (EC 6.2.1.3), encoded by ACSL4 or ACSBG1 or ACSL3 or ACSBG2 or SLC27A2 or ACSL1 or ACSL6 or ACSL5 or MEIKIN. Closed in the default model.
- (15Z)-tetracosenoyl-CoA + AMP + PPi <-> ATP + CoA + nervonic acid in the cytosol. MAR00337 (EC 6.2.1.3), encoded by ACSL4 or ACSBG1 or ACSL3 or ACSBG2 or SLC27A2 or ACSL1 or ACSL6 or ACSL5 or MEIKIN.
- AMP + hexacosanoyl-CoA + PPi <-> ATP + cerotic acid + CoA in the cytosol. MAR00341 (EC 6.2.1.3), encoded by ACSL4 or ACSBG1 or ACSL3 or ACSBG2 or SLC27A2 or ACSL1 or ACSL6 or ACSL5 or MEIKIN.
- AMP + hexacosenoyl-CoA + PPi <-> ATP + CoA + ximenic acid in the cytosol. MAR00345 (EC 6.2.1.3), encoded by ACSL4 or ACSBG1 or ACSL3 or ACSBG2 or SLC27A2 or ACSL1 or ACSL6 or ACSL5 or MEIKIN.
- AMP + linolenoyl-CoA + PPi <-> ATP + CoA + linolenate in the cytosol. MAR00349 (EC 6.2.1.3), encoded by ACSL4 or ACSBG1 or ACSL3 or ACSBG2 or SLC27A2 or ACSL1 or ACSL6 or ACSL5 or MEIKIN.
- (6Z,9Z,12Z,15Z)-octadecatetraenoyl-CoA + AMP + PPi -> ATP + CoA + stearidonic acid in the cytosol. MAR00353 (EC 6.2.1.3), encoded by ACSL4 or ACSBG1 or ACSL3 or ACSBG2 or SLC27A2 or ACSL1 or ACSL6 or ACSL5 or MEIKIN. Closed in the default model.
- (8Z,11Z,14Z,17Z)-eicosatetraenoyl-CoA + AMP + PPi <-> ATP + CoA + omega-3-arachidonic acid in the cytosol. MAR00357 (EC 6.2.1.3), encoded by ACSL4 or ACSBG1 or ACSL3 or ACSBG2 or SLC27A2 or ACSL1 or ACSL6 or ACSL5 or MEIKIN.
- (5Z,8Z,11Z,14Z,17Z)-eicosapentaenoyl-CoA + AMP + PPi -> ATP + CoA + EPA in the cytosol. MAR00361 (EC 6.2.1.3), encoded by ACSL4 or ACSBG1 or ACSL3 or ACSBG2 or SLC27A2 or ACSL1 or ACSL6 or ACSL5 or MEIKIN. PMID 10479480, 9784915, 10479480, 9784915. Closed in the default model.
- (7Z,10Z,13Z,16Z,19Z)-docosapentaenoyl-CoA + AMP + PPi <-> ATP + CoA + DPA in the cytosol. MAR00365 (EC 6.2.1.3), encoded by ACSL4 or ACSBG1 or ACSL3 or ACSBG2 or SLC27A2 or ACSL1 or ACSL6 or ACSL5 or MEIKIN.
- (9Z,12Z,15Z,18Z,21Z)-TPA + ATP + CoA <-> (9Z,12Z,15Z,18Z,21Z)-tetracosapentaenoyl-CoA + AMP + PPi in the cytosol. MAR00369 (EC 6.2.1.3), encoded by ACSL4 or ACSBG1 or ACSL3 or ACSBG2 or SLC27A2 or ACSL1 or ACSL6 or ACSL5 or MEIKIN.
- (6Z,9Z,12Z,15Z,18Z,21Z)-THA + ATP + CoA -> (6Z,9Z,12Z,15Z,18Z,21Z)-tetracosahexaenoyl-CoA + AMP + PPi in the cytosol. MAR00373 (EC 6.2.1.3), encoded by ACSL4 or ACSBG1 or ACSL3 or ACSBG2 or SLC27A2 or ACSL1 or ACSL6 or ACSL5 or MEIKIN. PMID 9784915, 9784915. Closed in the default model.
- (4Z,7Z,10Z,13Z,16Z,19Z)-docosahexaenoyl-CoA + AMP + PPi <-> ATP + CoA + DHA in the cytosol. MAR00377 (EC 6.2.1.3), encoded by ACSL4 or ACSBG1 or ACSL3 or ACSBG2 or SLC27A2 or ACSL1 or ACSL6 or ACSL5 or MEIKIN.
- (11Z,14Z,17Z)-eicosatrienoic acid + ATP + CoA <-> (11Z,14Z,17Z)-eicosatrienoyl-CoA + AMP + PPi in the cytosol. MAR00381 (EC 6.2.1.3), encoded by ACSL4 or ACSBG1 or ACSL3 or ACSBG2 or SLC27A2 or ACSL1 or ACSL6 or ACSL5 or MEIKIN.
- 13,16,19-docosatrienoic acid + ATP + CoA <-> 13,16,19-docosatrienoyl-CoA + AMP + PPi in the cytosol. MAR00385 (EC 6.2.1.3), encoded by ACSL4 or ACSBG1 or ACSL3 or ACSBG2 or SLC27A2 or ACSL1 or ACSL6 or ACSL5 or MEIKIN.
- 10,13,16,19-docosatetraenoic acid + ATP + CoA <-> 10,13,16,19-docosatetraenoyl-CoA + AMP + PPi in the cytosol. MAR00389 (EC 6.2.1.3), encoded by ACSL4 or ACSBG1 or ACSL3 or ACSBG2 or SLC27A2 or ACSL1 or ACSL6 or ACSL5 or MEIKIN.
- 12,15,18,21-tetracosatetraenoic acid + ATP + CoA <-> 12,15,18,21-tetracosatetraenoyl-CoA + AMP + PPi in the cytosol. MAR00393 (EC 6.2.1.3), encoded by ACSL4 or ACSBG1 or ACSL3 or ACSBG2 or SLC27A2 or ACSL1 or ACSL6 or ACSL5 or MEIKIN.
- AMP + linoleoyl-CoA + PPi -> ATP + CoA + linoleate in the cytosol. MAR00397 (EC 6.2.1.3), encoded by ACSL4 or ACSBG1 or ACSL3 or ACSBG2 or SLC27A2 or ACSL1 or ACSL6 or ACSL5 or MEIKIN. PMID 8584017. Closed in the default model.
- AMP + gamma-linolenoyl-CoA + PPi <-> ATP + CoA + gamma-linolenate in the cytosol. MAR00401 (EC 6.2.1.3), encoded by ACSL4 or ACSBG1 or ACSL3 or ACSBG2 or SLC27A2 or ACSL1 or ACSL6 or ACSL5 or MEIKIN. PMID 8584017.
- AMP + dihomo-gamma-linolenoyl-CoA + PPi <-> ATP + CoA + dihomo-gamma-linolenate in the cytosol. MAR00405 (EC 6.2.1.3), encoded by ACSL4 or ACSBG1 or ACSL3 or ACSBG2 or SLC27A2 or ACSL1 or ACSL6 or ACSL5 or MEIKIN.
- AMP + arachidonyl-CoA + PPi -> arachidonate + ATP + CoA in the cytosol. MAR00409 (EC 6.2.1.3), encoded by ACSL4 or ACSBG1 or ACSL3 or ACSBG2 or SLC27A2 or ACSL1 or ACSL6 or ACSL5 or MEIKIN. PMID 8584017, 12525535, 11889465. Closed in the default model.
- (7Z,10Z,13Z,16Z)-docosatetraenoyl-CoA + AMP + PPi <-> adrenic acid + ATP + CoA in the cytosol. MAR00413 (EC 6.2.1.3), encoded by ACSL4 or ACSBG1 or ACSL3 or ACSBG2 or SLC27A2 or ACSL1 or ACSL6 or ACSL5 or MEIKIN.
- (9Z,12Z,15Z,18Z)-TTA + ATP + CoA <-> (9Z,12Z,15Z,18Z)-tetracosatetraenoyl-CoA + AMP + PPi in the cytosol. MAR00417 (EC 6.2.1.3), encoded by ACSL4 or ACSBG1 or ACSL3 or ACSBG2 or SLC27A2 or ACSL1 or ACSL6 or ACSL5 or MEIKIN.
- (6Z,9Z,12Z,15Z,18Z)-TPA + ATP + CoA -> (6Z,9Z,12Z,15Z,18Z)-tetracosapentaenoyl-CoA + AMP + PPi in the cytosol. MAR00421 (EC 6.2.1.3), encoded by ACSL4 or ACSBG1 or ACSL3 or ACSBG2 or SLC27A2 or ACSL1 or ACSL6 or ACSL5 or MEIKIN. PMID 10479480, 9784915, 10479480, 9784915. Closed in the default model.
- (4Z,7Z,10Z,13Z,16Z)-DPA + ATP + CoA -> (4Z,7Z,10Z,13Z,16Z)-docosapentaenoyl-CoA + AMP + PPi in the cytosol. MAR00425 (EC 6.2.1.3), encoded by ACSL4 or ACSBG1 or ACSL3 or ACSBG2 or SLC27A2 or ACSL1 or ACSL6 or ACSL5 or MEIKIN. Closed in the default model.
- (11Z,14Z)-eicosadienoic acid + ATP + CoA <-> (11Z,14Z)-eicosadienoyl-CoA + AMP + PPi in the cytosol. MAR00429 (EC 6.2.1.3), encoded by ACSL4 or ACSBG1 or ACSL3 or ACSBG2 or SLC27A2 or ACSL1 or ACSL6 or ACSL5 or MEIKIN.
- (13Z,16Z)-docosadienoic acid + ATP + CoA <-> (13Z,16Z)-docosadienoyl-CoA + AMP + PPi in the cytosol. MAR00433 (EC 6.2.1.3), encoded by ACSL4 or ACSBG1 or ACSL3 or ACSBG2 or SLC27A2 or ACSL1 or ACSL6 or ACSL5 or MEIKIN.
- 10,13,16-docosatrienoyl-CoA + AMP + PPi <-> 10,13,16-docosatriynoic acid + ATP + CoA in the cytosol. MAR00437 (EC 6.2.1.3), encoded by ACSL4 or ACSBG1 or ACSL3 or ACSBG2 or SLC27A2 or ACSL1 or ACSL6 or ACSL5 or MEIKIN.

Genes: ACSM3, ACSM2B, ACSM1, ACSM5, ACSM2A, ACSM4, ACSL4, ACSBG1, ACSL3, ACSBG2, SLC27A2, ACSL1, ACSL6, ACSL5, MEIKIN, ACOT2, ACOT4